Pathway: Peroxisome - Trichoderma reesei QM6a
KEGG pathway tre04146
Organism: Trichoderma reesei QM6a (Eukaryotes > Fungi > Ascomycetes > Sordariomycetes)
Derived from the reference map by orthology, which does not show that the pathway is active here.
Class: Cellular Processes > Transport and catabolism

Peroxisomes are essential organelles that play a key role in redox signalling and lipid homeostasis. They contribute to many crucial metabolic processes such as fatty acid oxidation, biosynthesis of ether lipids and free radical detoxification. The biogenesis of peroxisomes starts with the early peroxins PEX3, PEX16 and PEX19 and proceeds via several steps. The import of membrane proteins into peroxisomes needs PEX19 for recognition, targeting and insertion via docking at PEX3. Matrix proteins in the cytosol are recognized by peroxisomal targeting signals (PTS) and transported to the docking complex at the peroxisomal membrane. Peroxisomes' deficiencies lead to severe and often fatal inherited peroxisomal disorders (PD). PDs are usually classified in two groups. The first group is disorders of peroxisome biogenesis which include Zellweger syndrome, and the second group is single peroxisomal enzyme deficiencies.

## Interactions and regulation (reference wiring, genes placed by orthology)
* TRIREDRAFT_59070 [PEX1] is linked to TRIREDRAFT_66132 [PEX6] (relation type not given).
* TRIREDRAFT_21441 [PEX7] is linked to TRIREDRAFT_22563 [PEX5] (relation type not given).
* TRIREDRAFT_22563 [PEX5] is linked to TRIREDRAFT_75593 [PEX14] (relation type not given).
* TRIREDRAFT_64658 [PEX13] is linked to TRIREDRAFT_75593 [PEX14] (relation type not given).

## Genes
* TRIREDRAFT_76701: hypothetical protein [K13335]
* TRIREDRAFT_53342: hypothetical protein [K13336]
* TRIREDRAFT_122431: hypothetical protein [K13337]
* TRIREDRAFT_59070: hypothetical protein [K13338; EC 3.6.4.-]
* TRIREDRAFT_66132: hypothetical protein [K13339; EC 3.6.4.-]
* TRIREDRAFT_21441: hypothetical protein [K13341]
* TRIREDRAFT_22563: hypothetical protein [K13342]
* TRIREDRAFT_75593: hypothetical protein [K13343]
* TRIREDRAFT_64658: hypothetical protein [K13344]
* TRIREDRAFT_103703: hypothetical protein [K13345]
* TRIREDRAFT_40250: hypothetical protein [K13346; EC 2.3.2.27]
* TRIREDRAFT_39387: hypothetical protein [K06664; EC 2.3.2.27, 2.3.2.36]
* TRIREDRAFT_79345: hypothetical protein [K13348]
* TRIREDRAFT_75440: hypothetical protein [K13350]
* TRIREDRAFT_50131: hypothetical protein [K13352]
* TRIREDRAFT_21193: hypothetical protein [K13354]
* TRIREDRAFT_70511: hypothetical protein [K13354]
* TRIREDRAFT_21120: hypothetical protein [K01796; EC 5.1.99.4]
* TRIREDRAFT_5270: hypothetical protein [K08764; EC 2.3.1.176]
* TRIREDRAFT_123720: 3-ketoacyl-CoA thiolase-like protein [K07513; EC 2.3.1.16]
* TRIREDRAFT_3835: hypothetical protein [K07513; EC 2.3.1.16]
* TRIREDRAFT_75368: 3-ketoacyl-CoA thiolase [K07513; EC 2.3.1.16]
* TRIREDRAFT_76114: hypothetical protein [K13237; EC 1.3.1.124]
* TRIREDRAFT_5403: hypothetical protein [K12663; EC 5.3.3.21]
* TRIREDRAFT_48516: hypothetical protein [K15628; EC 7.6.2.4]
* TRIREDRAFT_77974: hypothetical protein [K15628; EC 7.6.2.4]
* TRIREDRAFT_49489: hypothetical protein [K01897; EC 6.2.1.3]
* TRIREDRAFT_78773: hypothetical protein [K01897; EC 6.2.1.3]
* TRIREDRAFT_110406: hypothetical protein [K13239; EC 5.3.3.8]
* TRIREDRAFT_80122: hypothetical protein [K03426; EC 3.6.1.22]
* TRIREDRAFT_112460: carnitine acetyl transferase [K00624; EC 2.3.1.7]
* TRIREDRAFT_122240: hypothetical protein [K00624; EC 2.3.1.7]
* TRIREDRAFT_121374: hypothetical protein [K00869; EC 2.7.1.36]
* TRIREDRAFT_121814: alanine-glyoxylate aminotransferase [K00830; EC 2.6.1.44, 2.6.1.45, 2.6.1.51]
* TRIREDRAFT_2521: FAD-dependent oxidoreductase-like protein [K00273; EC 1.4.3.3]
* TRIREDRAFT_68956: FAD dependent oxidoreductase [K00273; EC 1.4.3.3]
* TRIREDRAFT_52055: isocitrate dehydrogenase [K00031; EC 1.1.1.42]
* TRIREDRAFT_111357: hypothetical protein [K00306; EC 1.5.3.1, 1.5.3.7]
* TRIREDRAFT_79694: Hypothetical protein [K00306; EC 1.5.3.1, 1.5.3.7]
* TRIREDRAFT_120786: hydroxymethylglutaryl-CoA lyase [K01640; EC 4.1.3.4]
* TRIREDRAFT_106245: catalase [K03781; EC 1.11.1.6]
* TRIREDRAFT_120371: catalase [K03781; EC 1.11.1.6]
* TRIREDRAFT_58472: catalase [K03781; EC 1.11.1.6]
* TRIREDRAFT_67013: hypothetical protein [K03781; EC 1.11.1.6]
* TRIREDRAFT_67538: catalase [K03781; EC 1.11.1.6]
* cat1 (TRIREDRAFT_70600): catalase [K03781; EC 1.11.1.6]
* TRIREDRAFT_73818: catalase [K03781; EC 1.11.1.6]
* TRIREDRAFT_60608: hypothetical protein [K11187; EC 1.11.1.24]
* sod1 (TRIREDRAFT_123029): Copper/Zinc superoxide dismutase [K04565; EC 1.15.1.1]
* TRIREDRAFT_50039: mitochondrial Mn superoxide dismutase [K04564; EC 1.15.1.1]
* TRIREDRAFT_59023: Fe superoxide dismutase [K04564; EC 1.15.1.1]
* TRIREDRAFT_66345: Mn superoxide dismutase [K04564; EC 1.15.1.1]
* TRIREDRAFT_53220: hypothetical protein [K08726; EC 3.3.2.10, 3.1.3.76]
* TRIREDRAFT_57045: hypothetical protein [K08726; EC 3.3.2.10, 3.1.3.76]
* TRIREDRAFT_78797: xanthine dehydrogenase [K00106; EC 1.17.1.4, 1.17.3.2]
